Exchange and demand reactions in Gardnerella vaginalis
Subsystem of 2702.176 (emmamglass/Gardnerella_Pangenome), a genome-scale metabolic model of Gardnerella vaginalis. It holds 46 reactions.

Boundary reactions, extracellular, both ways: K+; Ca2+; 4MOP; TPP; L-Histidine; FADH2; 3MOP; Squalene 2,3-oxide; Manganese(IV) oxide; Co3+; fe3; Fe2+; Dethiobiotin; Tetrathionate; Na+; Mg; H+; Phosphate; methymenaquinol 7; Ubiquinone-8; O2; L-Alanine; L-Arginine; L-Asparagine; L-Aspartate; L-Cysteine; L-Glutamine; L-Glutamate; Glycine; L-Isoleucine; L-Leucine; L-Lysine; L-Methionine; L-Phenylalanine; L-Proline; L-Serine; L-Threonine; L-Tryptophan; L-Tyrosine; L-Valine; D-Glucose; Co2+; Mn2+; Cl-; Histidine.
Boundary reactions, cytosol, leaves the system: Biomass.